Fatty acid metabolism - Urbifossiella limnaea
KEGG pathway uli01212
Organism: Urbifossiella limnaea (Prokaryotes > Bacteria > Planctomycetota > Urbifossiella)
The steps and any description are KEGG's general ones. This genome's genes are matched to them by orthology.
Only part of this genome's gene assignments is listed here.
Class: Pathway map

Fatty acid biosynthesis, elongation (module M00083, complete in this genome):
Step 1: Acetyl-[acyl-carrier protein] + Malonyl-[acyl-carrier protein] => Acetoacetyl-[acp]. Acetyl-[acyl-carrier protein] + Malonyl-[acyl-carrier protein] <=> Acetoacetyl-[acp] + CO2 + Acyl-carrier protein (R04355, EC 2.3.1.179). Catalysed by 3-oxoacyl-[acyl-carrier-protein] synthase II: fabF_1 (ETAA1_44670), fabF_2 (ETAA1_60970), fabF_3 (ETAA1_60980), fabF_4 (ETAA1_63000).
Step 2: Acetoacetyl-[acp] => (3R)-3-Hydroxybutanoyl-[acyl-carrier protein]. (3R)-3-Hydroxybutanoyl-[acyl-carrier protein] + NADP+ <=> Acetoacetyl-[acp] + NADPH + H+ (R04533, EC 1.1.1.100). Catalysed by 3-oxoacyl-[acyl-carrier protein] reductase: fabG_2 (ETAA1_04040), fabG_3 (ETAA1_05120), fabG_4 (ETAA1_15870), fabG_6 (ETAA1_23280), gdhI (ETAA1_23500), fabG_11 (ETAA1_60940), fabG_12 (ETAA1_62220).
Step 3: (3R)-3-Hydroxybutanoyl-[acyl-carrier protein] => But-2-enoyl-[acyl-carrier protein]. (3R)-3-Hydroxybutanoyl-[acyl-carrier protein] <=> But-2-enoyl-[acyl-carrier protein] + H2O (R04428, EC 4.2.1.59). Catalysed by 3-hydroxyacyl-[acyl-carrier-protein] dehydratase: fabZ_1 (ETAA1_46340), fabZ_2 (ETAA1_60930), fabZ_3 (ETAA1_60960).
Step 4: But-2-enoyl-[acyl-carrier protein] => Butyryl-[acp]. Butyryl-[acp] + NAD+ <=> But-2-enoyl-[acyl-carrier protein] + NADH + H+ (R04429, EC 1.3.1.9). Catalysed by enoyl-[acyl-carrier protein] reductase I: fabI (ETAA1_60030). Alternatively: Butyryl-[acp] + NADP+ <=> But-2-enoyl-[acyl-carrier protein] + NADPH + H+ (R04430, EC 1.3.1.10). Catalysed by enoyl-[acyl-carrier protein] reductase I: fabI.
Step 5: Butyryl-[acp] + Malonyl-[acyl-carrier protein] => 3-Oxohexanoyl-[acp]. Butyryl-[acp] + Malonyl-[acyl-carrier protein] <=> 3-Oxohexanoyl-[acp] + CO2 + Acyl-carrier protein (R04952, EC 2.3.1.179). Catalysed by 3-oxoacyl-[acyl-carrier-protein] synthase II: fabF_1, fabF_2, fabF_3, fabF_4.
Step 6: 3-Oxohexanoyl-[acp] => (3R)-3-Hydroxyhexanoyl-[acyl-carrier protein]. (3R)-3-Hydroxyhexanoyl-[acyl-carrier protein] + NADP+ <=> 3-Oxohexanoyl-[acp] + NADPH + H+ (R04953, EC 1.1.1.100). Catalysed by 3-oxoacyl-[acyl-carrier protein] reductase: fabG_2, fabG_3, fabG_4, fabG_6, gdhI, fabG_11, fabG_12.
Step 7: (3R)-3-Hydroxyhexanoyl-[acyl-carrier protein] => trans-Hex-2-enoyl-[acp]. (3R)-3-Hydroxyhexanoyl-[acyl-carrier protein] <=> trans-Hex-2-enoyl-[acp] + H2O (R04954, EC 4.2.1.59). Catalysed by 3-hydroxyacyl-[acyl-carrier-protein] dehydratase: fabZ_1, fabZ_2, fabZ_3.
Step 8: trans-Hex-2-enoyl-[acp] => Hexanoyl-[acp]. Hexanoyl-[acp] + NAD+ <=> trans-Hex-2-enoyl-[acp] + NADH + H+ (R04955, EC 1.3.1.9). Catalysed by enoyl-[acyl-carrier protein] reductase I: fabI. Alternatively: Hexanoyl-[acp] + NADP+ <=> trans-Hex-2-enoyl-[acp] + NADPH + H+ (R04956, EC 1.3.1.10). Catalysed by enoyl-[acyl-carrier protein] reductase I: fabI.
Step 9: Hexanoyl-[acp] + Malonyl-[acyl-carrier protein] => 3-Oxooctanoyl-[acp]. Hexanoyl-[acp] + Malonyl-[acyl-carrier protein] <=> 3-Oxooctanoyl-[acp] + CO2 + Acyl-carrier protein (R04957, EC 2.3.1.179). Catalysed by 3-oxoacyl-[acyl-carrier-protein] synthase II: fabF_1, fabF_2, fabF_3, fabF_4.
Step 10: 3-Oxooctanoyl-[acp] => (3R)-3-Hydroxyoctanoyl-[acyl-carrier protein]. (3R)-3-Hydroxyoctanoyl-[acyl-carrier protein] + NADP+ <=> 3-Oxooctanoyl-[acp] + NADPH + H+ (R04536, EC 1.1.1.100). Catalysed by 3-oxoacyl-[acyl-carrier protein] reductase: fabG_2, fabG_3, fabG_4, fabG_6, gdhI, fabG_11, fabG_12.
Step 11: (3R)-3-Hydroxyoctanoyl-[acyl-carrier protein] => trans-Oct-2-enoyl-[acp]. (3R)-3-Hydroxyoctanoyl-[acyl-carrier protein] <=> trans-Oct-2-enoyl-[acp] + H2O (R04537, EC 4.2.1.59). Catalysed by 3-hydroxyacyl-[acyl-carrier-protein] dehydratase: fabZ_1, fabZ_2, fabZ_3.
Step 12: trans-Oct-2-enoyl-[acp] => Octanoyl-[acp]. Octanoyl-[acp] + NAD+ <=> trans-Oct-2-enoyl-[acp] + NADH + H+ (R04958, EC 1.3.1.9). Catalysed by enoyl-[acyl-carrier protein] reductase I: fabI. Alternatively: Octanoyl-[acp] + NADP+ <=> trans-Oct-2-enoyl-[acp] + NADPH + H+ (R04959, EC 1.3.1.10). Catalysed by enoyl-[acyl-carrier protein] reductase I: fabI.
Step 13: Octanoyl-[acp] + Malonyl-[acyl-carrier protein] => 3-Oxodecanoyl-[acp]. Octanoyl-[acp] + Malonyl-[acyl-carrier protein] <=> 3-Oxodecanoyl-[acp] + CO2 + Acyl-carrier protein (R04960, EC 2.3.1.179). Catalysed by 3-oxoacyl-[acyl-carrier-protein] synthase II: fabF_1, fabF_2, fabF_3, fabF_4.
Step 14: 3-Oxodecanoyl-[acp] => (3R)-3-Hydroxydecanoyl-[acyl-carrier protein]. (3R)-3-Hydroxydecanoyl-[acyl-carrier protein] + NADP+ <=> 3-Oxodecanoyl-[acp] + NADPH (R04534, EC 1.1.1.100). Catalysed by 3-oxoacyl-[acyl-carrier protein] reductase: fabG_2, fabG_3, fabG_4, fabG_6, gdhI, fabG_11, fabG_12.
Step 15: (3R)-3-Hydroxydecanoyl-[acyl-carrier protein] => trans-Dec-2-enoyl-[acp]. (3R)-3-Hydroxydecanoyl-[acyl-carrier protein] <=> trans-Dec-2-enoyl-[acp] + H2O (R04535, EC 4.2.1.59). Catalysed by 3-hydroxyacyl-[acyl-carrier-protein] dehydratase: fabZ_1, fabZ_2, fabZ_3.
Step 16: trans-Dec-2-enoyl-[acp] => Decanoyl-[acp]. Decanoyl-[acp] + NAD+ <=> trans-Dec-2-enoyl-[acp] + NADH + H+ (R04961, EC 1.3.1.9). Catalysed by enoyl-[acyl-carrier protein] reductase I: fabI. Alternatively: Decanoyl-[acp] + NADP+ <=> trans-Dec-2-enoyl-[acp] + NADPH + H+ (R04962, EC 1.3.1.10). Catalysed by enoyl-[acyl-carrier protein] reductase I: fabI.
Step 17: Decanoyl-[acp] + Malonyl-[acyl-carrier protein] => 3-Oxododecanoyl-[acp]. Decanoyl-[acp] + Malonyl-[acyl-carrier protein] <=> 3-Oxododecanoyl-[acp] + CO2 + Acyl-carrier protein (R04963, EC 2.3.1.179). Catalysed by 3-oxoacyl-[acyl-carrier-protein] synthase II: fabF_1, fabF_2, fabF_3, fabF_4.
Step 18: 3-Oxododecanoyl-[acp] => (3R)-3-Hydroxydodecanoyl-[acyl-carrier protein]. (3R)-3-Hydroxydodecanoyl-[acyl-carrier protein] + NADP+ <=> 3-Oxododecanoyl-[acp] + NADPH + H+ (R04964, EC 1.1.1.100). Catalysed by 3-oxoacyl-[acyl-carrier protein] reductase: fabG_2, fabG_3, fabG_4, fabG_6, gdhI, fabG_11, fabG_12.
Step 19: (3R)-3-Hydroxydodecanoyl-[acyl-carrier protein] => trans-Dodec-2-enoyl-[acp]. (3R)-3-Hydroxydodecanoyl-[acyl-carrier protein] <=> trans-Dodec-2-enoyl-[acp] + H2O (R04965, EC 4.2.1.59). Catalysed by 3-hydroxyacyl-[acyl-carrier-protein] dehydratase: fabZ_1, fabZ_2, fabZ_3.
Step 20: trans-Dodec-2-enoyl-[acp] => Dodecanoyl-[acyl-carrier protein]. Dodecanoyl-[acyl-carrier protein] + NAD+ <=> trans-Dodec-2-enoyl-[acp] + NADH + H+ (R04724, EC 1.3.1.9). Catalysed by enoyl-[acyl-carrier protein] reductase I: fabI. Alternatively: Dodecanoyl-[acyl-carrier protein] + NADP+ <=> trans-Dodec-2-enoyl-[acp] + NADPH + H+ (R04725, EC 1.3.1.10). Catalysed by enoyl-[acyl-carrier protein] reductase I: fabI.
Step 21: Dodecanoyl-[acyl-carrier protein] + Malonyl-[acyl-carrier protein] => 3-Oxotetradecanoyl-[acp]. Dodecanoyl-[acyl-carrier protein] + Malonyl-[acyl-carrier protein] <=> 3-Oxotetradecanoyl-[acp] + CO2 + Acyl-carrier protein (R04726, EC 2.3.1.179). Catalysed by 3-oxoacyl-[acyl-carrier-protein] synthase II: fabF_1, fabF_2, fabF_3, fabF_4.
Step 22: 3-Oxotetradecanoyl-[acp] => (3R)-3-Hydroxytetradecanoyl-[acyl-carrier protein]. (3R)-3-Hydroxytetradecanoyl-[acyl-carrier protein] + NADP+ <=> 3-Oxotetradecanoyl-[acp] + NADPH + H+ (R04566, EC 1.1.1.100). Catalysed by 3-oxoacyl-[acyl-carrier protein] reductase: fabG_2, fabG_3, fabG_4, fabG_6, gdhI, fabG_11, fabG_12.
Step 23: (3R)-3-Hydroxytetradecanoyl-[acyl-carrier protein] => trans-Tetradec-2-enoyl-[acp]. (3R)-3-Hydroxytetradecanoyl-[acyl-carrier protein] <=> trans-Tetradec-2-enoyl-[acp] + H2O (R04568, EC 4.2.1.59). Catalysed by 3-hydroxyacyl-[acyl-carrier-protein] dehydratase: fabZ_1, fabZ_2, fabZ_3.
Step 24: trans-Tetradec-2-enoyl-[acp] => Tetradecanoyl-[acp]. Tetradecanoyl-[acp] + NAD+ <=> trans-Tetradec-2-enoyl-[acp] + NADH + H+ (R04966, EC 1.3.1.9). Catalysed by enoyl-[acyl-carrier protein] reductase I: fabI. Alternatively: Tetradecanoyl-[acp] + NADP+ <=> trans-Tetradec-2-enoyl-[acp] + NADPH + H+ (R04967, EC 1.3.1.10). Catalysed by enoyl-[acyl-carrier protein] reductase I: fabI.
Step 25: Tetradecanoyl-[acp] + Malonyl-[acyl-carrier protein] => 3-Oxohexadecanoyl-[acp]. Tetradecanoyl-[acp] + Malonyl-[acyl-carrier protein] <=> 3-Oxohexadecanoyl-[acp] + CO2 + Acyl-carrier protein (R04968, EC 2.3.1.179). Catalysed by 3-oxoacyl-[acyl-carrier-protein] synthase II: fabF_1, fabF_2, fabF_3, fabF_4.
Step 26: 3-Oxohexadecanoyl-[acp] => (3R)-3-Hydroxypalmitoyl-[acyl-carrier protein]. (3R)-3-Hydroxypalmitoyl-[acyl-carrier protein] + NADP+ <=> 3-Oxohexadecanoyl-[acp] + NADPH + H+ (R04543, EC 1.1.1.100). Catalysed by 3-oxoacyl-[acyl-carrier protein] reductase: fabG_2, fabG_3, fabG_4, fabG_6, gdhI, fabG_11, fabG_12.
Step 27: (3R)-3-Hydroxypalmitoyl-[acyl-carrier protein] => trans-Hexadec-2-enoyl-[acp]. (3R)-3-Hydroxypalmitoyl-[acyl-carrier protein] <=> trans-Hexadec-2-enoyl-[acp] + H2O (R04544, EC 4.2.1.59). Catalysed by 3-hydroxyacyl-[acyl-carrier-protein] dehydratase: fabZ_1, fabZ_2, fabZ_3.
Step 28: trans-Hexadec-2-enoyl-[acp] => Hexadecanoyl-[acp]. Hexadecanoyl-[acp] + NAD+ <=> trans-Hexadec-2-enoyl-[acp] + NADH + H+ (R04969, EC 1.3.1.9). Catalysed by enoyl-[acyl-carrier protein] reductase I: fabI. Alternatively: Hexadecanoyl-[acp] + NADP+ <=> trans-Hexadec-2-enoyl-[acp] + NADPH + H+ (R04970, EC 1.3.1.10). Catalysed by enoyl-[acyl-carrier protein] reductase I: fabI.

Fatty acid biosynthesis, initiation (module M00082, complete in this genome):
Step 1: Acetyl-CoA => Malonyl-CoA. ATP + Acetyl-CoA + HCO3- <=> ADP + Orthophosphate + Malonyl-CoA (R00742, EC 6.4.1.2). Catalysed by acetyl-CoA carboxylase, biotin carboxylase subunit: accC (ETAA1_06560); acetyl-CoA carboxylase carboxyl transferase subunit alpha: accA (ETAA1_30950); acetyl-CoA carboxylase carboxyl transferase subunit beta: accD (ETAA1_34080); acetyl-CoA carboxylase biotin carboxyl carrier protein: accB (ETAA1_06570).
Step 2: Malonyl-CoA => Malonyl-[acyl-carrier protein]. Malonyl-CoA + Acyl-carrier protein <=> CoA + Malonyl-[acyl-carrier protein] (R01626, EC 2.3.1.39). Catalysed by [acyl-carrier-protein] S-malonyltransferase: fabD_2 (ETAA1_44690).
Step 3: From the substrate of step 1: Acetyl-CoA => Acetyl-[acyl-carrier protein]. Reaction R01624.
Step 4: Acetyl-[acyl-carrier protein] + Malonyl-[acyl-carrier protein] => Acetoacetyl-[acp]. Reaction R04355 (fabF_1, fabF_2, fabF_3, fabF_4), as in step 1 of module M00083.
- Alternative to steps 3-4: Acetyl-CoA + Malonyl-[acyl-carrier protein] => Acetoacetyl-[acp]. Acetyl-CoA + Malonyl-[acyl-carrier protein] <=> Acetoacetyl-[acp] + CoA + CO2 (R10707, EC 2.3.1.180). Catalysed by 3-oxoacyl-[acyl-carrier-protein] synthase III: fabH (ETAA1_24730).

Further reactions:
- trans-Hexadec-2-enoyl-CoA <=> (S)-3-Hydroxyhexadecanoyl-CoA. (S)-3-Hydroxyhexadecanoyl-CoA <=> trans-Hexadec-2-enoyl-CoA + H2O (R04738, EC 4.2.1.17). Catalysed by 3-hydroxyacyl-CoA dehydrogenase / enoyl-CoA hydratase / 3-hydroxybutyryl-CoA epimerase: fadJ_1 (ETAA1_11550).
- (S)-3-Hydroxyhexadecanoyl-CoA <=> 3-Oxopalmitoyl-CoA. (S)-3-Hydroxyhexadecanoyl-CoA + NAD+ <=> 3-Oxopalmitoyl-CoA + NADH + H+ (R04737, EC 1.1.1.35). Catalysed by 3-hydroxyacyl-CoA dehydrogenase / enoyl-CoA hydratase / 3-hydroxybutyryl-CoA epimerase: fadJ_1.
- trans-Tetradec-2-enoyl-CoA <=> (S)-3-Hydroxytetradecanoyl-CoA. (S)-3-Hydroxytetradecanoyl-CoA <=> trans-Tetradec-2-enoyl-CoA + H2O (R04740, EC 4.2.1.17). Catalysed by 3-hydroxyacyl-CoA dehydrogenase / enoyl-CoA hydratase / 3-hydroxybutyryl-CoA epimerase: fadJ_1.
- (S)-3-Hydroxytetradecanoyl-CoA <=> 3-Oxotetradecanoyl-CoA. (S)-3-Hydroxytetradecanoyl-CoA + NAD+ <=> 3-Oxotetradecanoyl-CoA + NADH (R04739, EC 1.1.1.35). Catalysed by 3-hydroxyacyl-CoA dehydrogenase / enoyl-CoA hydratase / 3-hydroxybutyryl-CoA epimerase: fadJ_1.
- 2-trans-Dodecenoyl-CoA <=> (S)-3-Hydroxydodecanoyl-CoA. (S)-3-Hydroxydodecanoyl-CoA <=> 2-trans-Dodecenoyl-CoA + H2O (R04170, EC 4.2.1.17). Catalysed by 3-hydroxyacyl-CoA dehydrogenase / enoyl-CoA hydratase / 3-hydroxybutyryl-CoA epimerase: fadJ_1.
- (S)-3-Hydroxydodecanoyl-CoA <=> 3-Oxododecanoyl-CoA. (S)-3-Hydroxydodecanoyl-CoA + NAD+ <=> 3-Oxododecanoyl-CoA + NADH + H+ (R04741, EC 1.1.1.35). Catalysed by 3-hydroxyacyl-CoA dehydrogenase / enoyl-CoA hydratase / 3-hydroxybutyryl-CoA epimerase: fadJ_1.
- trans-Dec-2-enoyl-CoA <=> (S)-Hydroxydecanoyl-CoA. (S)-Hydroxydecanoyl-CoA <=> trans-Dec-2-enoyl-CoA + H2O (R04744, EC 4.2.1.17). Catalysed by 3-hydroxyacyl-CoA dehydrogenase / enoyl-CoA hydratase / 3-hydroxybutyryl-CoA epimerase: fadJ_1.
- trans-Oct-2-enoyl-CoA <=> (S)-3-Hydroxyoctanoyl-CoA. (S)-3-Hydroxyoctanoyl-CoA <=> trans-Oct-2-enoyl-CoA + H2O (R04746, EC 4.2.1.17). Catalysed by 3-hydroxyacyl-CoA dehydrogenase / enoyl-CoA hydratase / 3-hydroxybutyryl-CoA epimerase: fadJ_1.
- (S)-3-Hydroxyoctanoyl-CoA <=> 3-Oxooctanoyl-CoA. (S)-3-Hydroxyoctanoyl-CoA + NAD+ <=> 3-Oxooctanoyl-CoA + NADH + H+ (R04745, EC 1.1.1.35). Catalysed by 3-hydroxyacyl-CoA dehydrogenase / enoyl-CoA hydratase / 3-hydroxybutyryl-CoA epimerase: fadJ_1.
- trans-Hex-2-enoyl-CoA <=> (S)-Hydroxyhexanoyl-CoA. (S)-Hydroxyhexanoyl-CoA <=> trans-Hex-2-enoyl-CoA + H2O (R04749, EC 4.2.1.17). Catalysed by 3-hydroxyacyl-CoA dehydrogenase / enoyl-CoA hydratase / 3-hydroxybutyryl-CoA epimerase: fadJ_1.
- (S)-Hydroxyhexanoyl-CoA <=> 3-Oxohexanoyl-CoA. (S)-Hydroxyhexanoyl-CoA + NAD+ <=> 3-Oxohexanoyl-CoA + NADH + H+ (R04748, EC 1.1.1.35). Catalysed by 3-hydroxyacyl-CoA dehydrogenase / enoyl-CoA hydratase / 3-hydroxybutyryl-CoA epimerase: fadJ_1.
- 3-Oxohexanoyl-CoA <=> Butanoyl-CoA + Acetyl-CoA. Acetyl-CoA + Butanoyl-CoA <=> CoA + 3-Oxohexanoyl-CoA (R01177, EC 2.3.1.9). Catalysed by acetyl-CoA C-acetyltransferase: thlA (ETAA1_44570).
- Crotonoyl-CoA <=> (S)-3-Hydroxybutanoyl-CoA. (S)-3-Hydroxybutanoyl-CoA <=> Crotonoyl-CoA + H2O (R03026, EC 4.2.1.17). Catalysed by 3-hydroxyacyl-CoA dehydrogenase / enoyl-CoA hydratase / 3-hydroxybutyryl-CoA epimerase: fadJ_1.
- (S)-3-Hydroxybutanoyl-CoA <=> Acetoacetyl-CoA. (S)-3-Hydroxybutanoyl-CoA + NAD+ <=> Acetoacetyl-CoA + NADH + H+ (R01975, EC 1.1.1.35). Catalysed by 3-hydroxyacyl-CoA dehydrogenase / enoyl-CoA hydratase / 3-hydroxybutyryl-CoA epimerase: fadJ_1.
- Acetoacetyl-CoA <=> Acetyl-CoA. 2 Acetyl-CoA <=> CoA + Acetoacetyl-CoA (R00238, EC 2.3.1.9). Catalysed by acetyl-CoA C-acetyltransferase: thlA.
- Hexadecanoyl-[acp] => 3-Oxostearoyl-[acp]. Hexadecanoyl-[acp] + Malonyl-[acyl-carrier protein] <=> 3-Oxostearoyl-[acp] + Acyl-carrier protein + CO2 (R07762, EC 2.3.1.179). Catalysed by 3-oxoacyl-[acyl-carrier-protein] synthase II: fabF_1, fabF_2, fabF_3, fabF_4.
- 3-Oxostearoyl-[acp] => (3R)-3-Hydroxyoctadecanoyl-[acyl-carrier protein]. 3-Oxostearoyl-[acp] + NADPH + H+ <=> (3R)-3-Hydroxyoctadecanoyl-[acyl-carrier protein] + NADP+ (R07763, EC 1.1.1.100). Catalysed by 3-oxoacyl-[acyl-carrier protein] reductase: fabG_2, fabG_3, fabG_4, fabG_6, gdhI, fabG_11, fabG_12.
- (3R)-3-Hydroxyoctadecanoyl-[acyl-carrier protein] => (2E)-Octadecenoyl-[acp]. (3R)-3-Hydroxyoctadecanoyl-[acyl-carrier protein] <=> (2E)-Octadecenoyl-[acp] + H2O (R07764, EC 2.3.1.-, 4.2.1.-). Catalysed by 3-hydroxyacyl-[acyl-carrier-protein] dehydratase: fabZ_1, fabZ_2, fabZ_3.
- (2E)-Octadecenoyl-[acp] => Octadecanoyl-[acyl-carrier protein]. (2E)-Octadecenoyl-[acp] + NADH + H+ <=> Octadecanoyl-[acyl-carrier protein] + NAD+ (R07765, EC 1.3.1.9). Catalysed by enoyl-[acyl-carrier protein] reductase I: fabI.

Modules complete in this genome:
- Fatty acid biosynthesis, initiation (M00082)
- Fatty acid biosynthesis, elongation (M00083)
